Reactions with no subsystem in Clostridium sp. SN20 (part 1 of 2)
Subsystem of 1776383.0 (lanl/friendlyNets), a genome-scale metabolic model of Clostridium sp. SN20. It holds 266 reactions and 194 genes.

1. palmitoyl-lipoteichoic acid synthesis (n=24), linked, glucose substituted (rxn10298_c0), EC 2.4.1.52
   24 UDP-glucose + Palmitoyllipoteichoic acid (n=24), linked, unsubstituted ⇌ 24 UDP + Palmitoyllipoteichoic acid (n=24), linked, glucose substituted  (cytosol)
   Genes: WP_268061034.1

2. FACOAL160(ISO) (rxn05250_c0), EC 6.2.1.3
   fa6 + ATP + CoA → AMP + fa6coa + PPi  (cytosol)
   Genes: WP_268059992.1 or WP_268063038.1

3. DNA replication (rxn13783_c0)
   → DNA replication  (cytosol)
   Genes: (WP_268060684.1 and WP_268060618.1 and (WP_268061256.1 or WP_268061774.1 or WP_268060337.1 or WP_268062814.1 or WP_268060602.1 or WP_268060273.1) and WP_268059951.1 and WP_268062424.1 and WP_268060623.1 and WP_268062770.1 and WP_268061325.1 and WP_268061895.1 and WP_268062150.1 and WP_268060624.1 and WP_268062423.1 and WP_268060619.1 and WP_268061925.1 and WP_268062662.1 and WP_268063085.1) or WP_268062123.1 or WP_268060673.1 or WP_268062229.1

4. biomass (bio1)
   0.00719528 Siroheme + 0.00719528 Mn2+ + 0.00309563 glycerol teichoic acid (n=45), linked, unsubstituted + 0.0251172 Phosphatidylglycerol dioctadecanoyl + 0.00719528 Heme + 0.0251172 Stearoylcardiolipin (B. subtilis) + 0.00309563 glycerol teichoic acid (n=45), linked, D-ala substituted + 0.00309563 tcam + 0.00719528 Ca2+ + 0.00719528 K+ + 0.00309563 Stearoyllipoteichoic acid (n=24), linked, D-alanine substituted + 0.00309563 glycerol teichoic acid (n=45), linked, glucose substituted + 0.0116907 dGTP + 0.00719528 S-Adenosyl-L-methionine + 0.409331 Glycine + 0.176189 L-Phenylalanine + RNA transcription + Protein biosynthesis + 0.161028 L-Proline + 0.00719528 Calomide + 0.00719528 Tetrahydrofolate + 0.00719528 FAD + 0.0544956 L-Tryptophan + 0.0151845 TTP + 0.0424026 GTP + 0.11104 L-Tyrosine + 0.186842 L-Threonine + 0.00309563 Stearoyllipoteichoic acid (n=24), linked, unsubstituted + 0.267561 L-Alanine + 0.00719528 Sulfate + 0.0261242 CTP + 0.00309563 Stearoyllipoteichoic acid (n=24), linked, glucose substituted + 0.261005 L-Glutamine + 0.0251172 phosphatidylethanolamine dioctadecanoyl + 41.2914 ATP + 0.00719528 NADP + 0.056954 L-Cysteine + 0.00719528 Fe2+ + 0.00719528 BIOT + 0.193398 L-Arginine + 0.00719528 Putrescine + 0.34746 L-Leucine + 0.00719528 UDP-N-acetylglucosamine + 0.00719528 CoA + 0.00719528 ACP + 0.00719528 Spermidine + 0.00309563 Stearoyllipoteichoic acid (n=24), linked, N-acetyl-D-glucosamine + 0.148326 L-Aspartate + 0.00719528 TPP + 0.00719528 Mg + 0.00309563 Bactoprenyl diphosphate + 0.00719528 NAD + DNA replication + 0.261005 L-Glutamate + 0.00309563 Peptidoglycan polymer (n subunits) + 0.0151845 dATP + 0.00719528 FMN + 0.216753 L-Serine + 0.00719528 GSH + 0.00719528 Zn2+ + 0.00719528 Menaquinone 8 + 0.307716 L-Valine + 0.148326 L-Asparagine + 41.257 H+ + 0.0819482 L-Histidine + 0.113498 L-Methionine + 0.00719528 Cl- + 0.0116907 dCTP + 0.00719528 Riboflavin + 0.270429 L-Isoleucine + 0.0282247 UTP + 0.00719528 5-Methyltetrahydrofolate + 0.00719528 fe3 + 0.323695 L-Lysine + 0.00719528 10-Formyltetrahydrofolate + 0.00719528 Ubiquinone-8 + 0.00719528 Co2+ + 0.00719528 Cu2+ + 0.00719528 Pyridoxal phosphate + 0.00719528 2-Demethylmenaquinone 8 → 0.00719528 Dimethylbenzimidazole + Biomass + 0.00719528 Cobinamide + 41.2498 Phosphate + 0.00719528 apo-ACP + 41.257 ADP + 0.0123825 Peptidoglycan polymer (n-1 subunits) + 45.354 H2O + 0.184897 PPi  (cytosol)

5. Peptidoglycan subunit synthesis (rxn10199_c0)
   Peptidoglycan polymer (n-1 subunits) + Undecaprenyl-diphospho-N-acetylmuramoyl--N-acetylglucosamine-L-ala-D-glu-meso-2-6-diaminopimeloyl-D-ala-D-ala ⇌ Bactoprenyl diphosphate + Peptidoglycan polymer (n subunits)  (cytosol)
   Genes: WP_268061020.1 or WP_268062490.1

6. Teichoic acid (glucose substituted) export (rxn10195_c0), EC 3.6.3.40
   Prenol-45n teichoic acid-glucose substituted + Peptidoglycan polymer (n-1 subunits) → H+ + Undecaprenylphosphate + glycerol teichoic acid (n=45), linked, glucose substituted  (cytosol)

7. Teichoic acid (unsubstituted) export (rxn10194_c0), EC 3.6.3.40
   Prenol-45n teichoic acid + Peptidoglycan polymer (n-1 subunits) → H+ + Undecaprenylphosphate + glycerol teichoic acid (n=45), linked, unsubstituted  (cytosol)

8. Teichoic acid (D-alanine substituted) export (rxn10196_c0), EC 3.6.3.40
   Prenol-45n teichoic acid-alanine substituted + Peptidoglycan polymer (n-1 subunits) → H+ + Undecaprenylphosphate + glycerol teichoic acid (n=45), linked, D-ala substituted  (cytosol)

9. aminopeptidase (rxn12637_c0), EC 3.4.13.18
   gly-asp-L + H2O ⇌ Glycine + L-Aspartate  (cytosol)
   Genes: WP_268061525.1 or WP_268059751.1

10. Gly-Phe aminopeptidase (rxn12846_c0), EC 3.4.11.2
   Gly-Phe + H2O ⇌ L-Phenylalanine + Glycine  (cytosol)
   Genes: WP_268061525.1 or WP_268059751.1

11. aminopeptidase (rxn12641_c0), EC 3.4.13.18
   L-alanylglycine + H2O ⇌ L-Alanine + Glycine  (cytosol)
   Genes: WP_268061525.1 or WP_268059751.1

12. Gly-Try aminopeptidase (rxn12847_c0), EC 3.4.11.2
   Gly-Tyr + H2O ⇌ L-Tyrosine + Glycine  (cytosol)
   Genes: WP_268061525.1 or WP_268059751.1

13. aminopeptidase (rxn12646_c0), EC 3.4.13.18
   Gly-Gln + H2O ⇌ Glycine + L-Glutamine  (cytosol)
   Genes: WP_268061525.1 or WP_268059751.1

14. Gly-Cys aminopeptidase (rxn12844_c0), EC 3.4.11.2
   Gly-Cys + H2O ⇌ Glycine + L-Cysteine  (cytosol)
   Genes: WP_268061525.1 or WP_268059751.1

15. methionyl aminopeptidase (rxn12634_c0)
   gly-glu-L + H2O ⇌ L-Glutamate + Glycine  (cytosol)
   Genes: WP_268061525.1 or WP_268059751.1

16. 10-Formyltetrahydrofolate:L-glutamate ligase (ADP-forming) (rxn01210_c0), EC 6.3.2.12, 6.3.2.17
   10-Formyltetrahydrofolate + ATP + L-Glutamate → 10-Formyl-THF-L-glutamate + ADP + Phosphate + H+  (cytosol)
   Genes: WP_268062823.1 and WP_268062823.1

17. methionyl aminopeptidase (rxn12640_c0)
   ala-L-glu-L + H2O ⇌ L-Glutamate + L-Alanine  (cytosol)
   Genes: WP_268061525.1 or WP_268059751.1

18. methionyl aminopeptidase (rxn12644_c0)
   ala-L-Thr-L + H2O ⇌ L-Threonine + L-Alanine  (cytosol)
   Genes: WP_268061525.1 or WP_268059751.1

19. aminopeptidase (rxn12639_c0), EC 3.4.13.18
   Ala-Gln + H2O ⇌ L-Alanine + L-Glutamine  (cytosol)
   Genes: WP_268061525.1 or WP_268059751.1

20. aminopeptidase (rxn12633_c0), EC 3.4.13.18
   ala-L-asp-L + H2O ⇌ L-Alanine + L-Aspartate  (cytosol)
   Genes: WP_268061525.1 or WP_268059751.1

21. aminopeptidase (rxn12642_c0), EC 3.4.13.18
   Ala-His + H2O ⇌ L-Alanine + L-Histidine  (cytosol)
   Genes: WP_268061525.1 or WP_268059751.1

22. methionyl aminopeptidase (rxn12636_c0)
   met-L-ala-L + H2O + H+ ⇌ L-Alanine + L-Methionine  (cytosol)
   Genes: WP_268061525.1 or WP_268059751.1

23. aminopeptidase (rxn12635_c0), EC 3.4.13.18
   Gly-Met + H2O ⇌ Glycine + L-Methionine  (cytosol)
   Genes: WP_268061525.1 or WP_268059751.1

24. Gly-Leu aminopeptidase (rxn12845_c0), EC 3.4.11.2
   Gly-Leu + H2O ⇌ Glycine + L-Leucine  (cytosol)
   Genes: WP_268061525.1 or WP_268059751.1

25. methionyl aminopeptidase (rxn12645_c0)
   gly-asn-L + H2O ⇌ Glycine + L-Asparagine  (cytosol)
   Genes: WP_268061525.1 or WP_268059751.1

26. Lysophospholipase L1 (2-acylglycerophosphoethanolamine, n-C16:1) (periplasm) (rxn08807_c0), EC 3.1.1.5
   1-Acyl-sn-glycero-3-phosphoethanolamine hexadec-9-enoyl + H2O ⇌ Glycerophosphoethanolamine + hexadecenoate + H+  (cytosol)
   Genes: WP_268061674.1 or WP_268061498.1 or WP_268060165.1

27. Lysophospholipase L2 (2-acylglycerophosphoethanolamine, n-C12:0) (rxn08838_c0), EC 3.1.1.5
   2-Acyl-sn-glycero-3-phosphoethanolamine dodecanoyl + H2O ⇌ H+ + Glycerophosphoethanolamine + ddca  (cytosol)
   Genes: WP_268061674.1 or WP_268061498.1 or WP_268060165.1

28. Lysophospholipase L1 (2-acylglycerophosphoethanolamine, n-C18:1) (periplasm) (rxn08809_c0), EC 3.1.1.5
   L-2-Lysophosphatidylethanolamine + H2O ⇌ H+ + Glycerophosphoethanolamine + octadecenoate  (cytosol)
   Genes: WP_268061674.1 or WP_268061498.1 or WP_268060165.1

29. Lysophospholipase L2 (2-acylglycerophosphoethanolamine, n-C16:0) (rxn08841_c0), EC 3.1.1.5
   2-Acyl-sn-glycero-3-phosphoethanolamine (n-C16:0) + H2O ⇌ Palmitate + H+ + Glycerophosphoethanolamine  (cytosol)
   Genes: WP_268061674.1 or WP_268061498.1 or WP_268060165.1

30. Lysophospholipase L1 (2-acylglycerophosphotidate, n-C16:0) (periplasm) (rxn08799_c0), EC 3.1.1.5
   1-hexadecanoyl-sn-glycerol 3-phosphate + H2O ⇌ 2 H+ + Glycerol-3-phosphate + Palmitate  (cytosol)
   Genes: WP_268061674.1 or WP_268061498.1 or WP_268060165.1

31. isopentadecanoyl-CDPdiacylglycerol:sn-glycerol-3-phosphate 3-phosphatidyltransferase (rxn10262_c0), EC 2.7.8.5
   Glycerol-3-phosphate + CDP-1,2-diisopentadecanoylglycerol ⇌ Diisopentadecanoylphosphatidylglycerophosphate + CMP  (cytosol)
   Genes: WP_268060657.1

32. Lysophospholipase L2 (2-acylglycerophosphotidate, n-C12:0) (rxn08817_c0), EC 3.1.1.5
   2-dodecanoyl-sn-glycerol 3-phosphate + H2O ⇌ ddca + 2 H+ + Glycerol-3-phosphate  (cytosol)
   Genes: WP_268061674.1 or WP_268061498.1 or WP_268060165.1

33. Lysophospholipase L1 (2-acylglycerophosphotidate, n-C12:0) (periplasm) (rxn08796_c0), EC 3.1.1.5
   1-dodecanoyl-sn-glycerol 3-phosphate + H2O ⇌ H+ + Glycerol-3-phosphate + ddca  (cytosol)
   Genes: WP_268061674.1 or WP_268061498.1 or WP_268060165.1

34. Lysophospholipase L2 (2-acylglycerophosphotidate, n-C18:1) (rxn08823_c0), EC 3.1.1.5
   2-octadec-11-enoyl-sn-glycerol 3-phosphate + H2O ⇌ octadecenoate + 2 H+ + Glycerol-3-phosphate  (cytosol)
   Genes: WP_268061674.1 or WP_268061498.1 or WP_268060165.1

35. Lysophospholipase L1 (2-acylglycerophosphotidate, n-C18:1) (periplasm) (rxn08802_c0), EC 3.1.1.5
   1-octadec-11-enoyl-sn-glycerol 3-phosphate + H2O ⇌ 2 H+ + Glycerol-3-phosphate + octadecenoate  (cytosol)
   Genes: WP_268061674.1 or WP_268061498.1 or WP_268060165.1

36. anteisopentadecanoyl-CDPdiacylglycerol:sn-glycerol-3-phosphate 3-phosphatidyltransferase (rxn10263_c0), EC 2.7.8.5
   Glycerol-3-phosphate + CDP-1,2-dianteisopentadecanoylglycerol ⇌ Dianteisopentadecanoylphosphatidylglycerophosphate + CMP  (cytosol)
   Genes: WP_268060657.1

37. Phosphatidylglycerol synthase (n-C16:0) (rxn09111_c0), EC 2.7.8.5
   CDP-1,2-dihexadecanoylglycerol + Glycerol-3-phosphate ⇌ Phosphatidylglycerophosphate dihexadecanoyl + CMP  (cytosol)
   Genes: WP_268060657.1

38. Phosphatidylglycerol synthase (n-C18:1) (rxn09114_c0), EC 2.7.8.5
   CDP-1,2-dioctadec-11-enoylglycerol + Glycerol-3-phosphate ⇌ Phosphatidylglycerophosphate dioctadec-11-enoyl + CMP  (cytosol)
   Genes: WP_268060657.1

39. Lysophospholipase L2 (2-acylglycerophosphotidate, n-C18:0) (rxn08822_c0), EC 3.1.1.5
   2-octadecanoyl-sn-glycerol 3-phosphate + H2O ⇌ ocdca + 2 H+ + Glycerol-3-phosphate  (cytosol)
   Genes: WP_268061674.1 or WP_268061498.1 or WP_268060165.1

40. Lysophospholipase L1 (2-acylglycerophosphotidate, n-C18:0) (periplasm) (rxn08801_c0), EC 3.1.1.5
   1-octadecanoyl-sn-glycerol 3-phosphate + H2O ⇌ H+ + Glycerol-3-phosphate + ocdca  (cytosol)
   Genes: WP_268061674.1 or WP_268061498.1 or WP_268060165.1

41. isohexadecanoyl-CDPdiacylglycerol:sn-glycerol-3-phosphate 3-phosphatidyltransferase (rxn10264_c0), EC 2.7.8.5
   Glycerol-3-phosphate + CDP-1,2-diisohexadecanoylglycerol ⇌ Diisohexadecanoylphosphatidylglycerophosphate + CMP  (cytosol)
   Genes: WP_268060657.1

42. Lysophospholipase L2 (2-acylglycerophosphotidate, n-C16:1) (rxn08821_c0), EC 3.1.1.5
   2-hexadec-9-enoyl-sn-glycerol 3-phosphate + H2O ⇌ 2 H+ + Glycerol-3-phosphate + hexadecenoate  (cytosol)
   Genes: WP_268061674.1 or WP_268061498.1 or WP_268060165.1

43. glycerol-3-phosphate acyltransferase (C12:0) (rxn08546_c0), EC 2.3.1.15
   Glycerol-3-phosphate + Dodecanoyl-ACP → ACP + 1-dodecanoyl-sn-glycerol 3-phosphate  (cytosol)
   Genes: WP_268061921.1 or WP_268060563.1

44. acyl-[acyl-carrier-protein] synthetase  (n-C16:1) (rxn08017_c0), EC 6.2.1.20
   ATP + ACP + hexadecenoate → Hexadecenoyl-ACP + PPi + AMP + 2 H+  (cytosol)
   Genes: WP_268061921.1 or WP_268060563.1

45. laurate-[acyl-carrier-protein] ligase (rxn08020_c0), EC 6.2.1.20
   ATP + ddca + ACP → PPi + AMP + H+ + Dodecanoyl-ACP  (cytosol)
   Genes: WP_268061921.1 or WP_268060563.1

46. acyl-[acyl-carrier-protein] synthetase  (n-C14:1) (rxn08015_c0), EC 6.2.1.20
   ATP + ACP + tetradecenoate → PPi + AMP + 2 H+ + Tetradecenoyl-ACP  (cytosol)
   Genes: WP_268061921.1 or WP_268060563.1

47. glycerol-3-phosphate acyltransferase (C14:1) (rxn08548_c0), EC 2.3.1.15
   Tetradecenoyl-ACP + 2 H+ + Glycerol-3-phosphate → ACP + 1-tetradec-7-enoyl-sn-glycerol 3-phosphate  (cytosol)
   Genes: WP_268061921.1 or WP_268060563.1

48. Lysophospholipase L1 (2-acylglycerophosphotidate, n-C14:1) (periplasm) (rxn08798_c0), EC 3.1.1.5
   1-tetradec-7-enoyl-sn-glycerol 3-phosphate + H2O → tetradecenoate + 2 H+ + Glycerol-3-phosphate  (cytosol)
   Genes: WP_268061674.1 or WP_268061498.1 or WP_268060165.1

49. Phosphatidylglycerol synthase (n-C18:0) (rxn09113_c0), EC 2.7.8.5
   Glycerol-3-phosphate + CDP-1,2-dioctadecanoylglycerol ⇌ Phosphatidylglycerophosphate dioctadecanoyl + CMP  (cytosol)
   Genes: WP_268060657.1

50. phosphatidylglycerol phosphate phosphatase (n-C18:0) (rxn09106_c0), EC 3.1.3.27
   H2O + Phosphatidylglycerophosphate dioctadecanoyl → Phosphate + H+ + Phosphatidylglycerol dioctadecanoyl  (cytosol)

51. stearoyl-cardiolipin synthase (rxn10336_c0)
   2 Phosphatidylglycerol dioctadecanoyl → Glycerol + Stearoylcardiolipin (B. subtilis)  (cytosol)

52. Lysophospholipase L2 (2-acylglycerophosphotidate, n-C16:0) (rxn08820_c0), EC 3.1.1.5
   2-hexadecanoyl-sn-glycerol 3-phosphate + H2O ⇌ 2 H+ + Glycerol-3-phosphate + Palmitate  (cytosol)
   Genes: WP_268061674.1 or WP_268061498.1 or WP_268060165.1

53. Phosphatidylglycerol synthase (n-C14:1) (rxn09110_c0), EC 2.7.8.5
   Glycerol-3-phosphate + CDP-1,2-ditetradec-7-enoylglycerol ⇌ Phosphatidylglycerophosphate ditetradec-7-enoyl + CMP  (cytosol)
   Genes: WP_268060657.1

54. Lysophospholipase L2 (2-acylglycerophosphotidate, n-C14:0) (rxn08818_c0), EC 3.1.1.5
   2-tetradecanoyl-sn-glycerol 3-phosphate + H2O ⇌ 2 H+ + Glycerol-3-phosphate + Myristic acid  (cytosol)
   Genes: WP_268061674.1 or WP_268061498.1 or WP_268060165.1

55. Glycerophosphodiester phosphodiesterase (Glycerophosphoserine) (rxn08668_c0), EC 3.1.4.46
   Glycerophosphoserine + H2O ⇌ L-Serine + H+ + Glycerol-3-phosphate  (cytosol)
   Genes: WP_268059841.1

56. isohexadecanoyl-CDPdiacylglycerol-serine O-phosphatidyltransferase (rxn10231_c0), EC 2.7.8.8
   CDP-1,2-diisohexadecanoylglycerol + L-Serine → Diisohexadecanoylphosphatidylserine + CMP + 2 H+  (cytosol)
   Genes: WP_268061361.1 or WP_268060197.1

57. isohexadecanoyl-phosphatidylserine decarboxylase (rxn10237_c0), EC 4.1.1.65
   2 H+ + Diisohexadecanoylphosphatidylserine → Diisohexadecanoylphosphatidylethanolamine + CO2  (cytosol)
   Genes: WP_268062895.1

58. isotetradecanoyl-CDPdiacylglycerol-serine O-phosphatidyltransferase (rxn10228_c0), EC 2.7.8.8
   CDP-1,2-diisotetradecanoylglycerol + L-Serine → Diisotetradecanoylphosphatidylserine + CMP + 2 H+  (cytosol)
   Genes: WP_268061361.1 or WP_268060197.1

59. isotetradecanoyl-phosphatidylserine decarboxylase (rxn10234_c0), EC 4.1.1.65
   2 H+ + Diisotetradecanoylphosphatidylserine → Diisotetradecanoylphosphatidylethanolamine + CO2  (cytosol)
   Genes: WP_268062895.1

60. Phosphatidylserine syntase (n-C14:0) (rxn09206_c0), EC 2.7.8.8
   CDP-1,2-ditetradecanoylglycerol + L-Serine → phosphatidylserine ditetradecanoyl + CMP + 2 H+  (cytosol)
   Genes: WP_268061361.1 or WP_268060197.1

61. Phosphatidylserine decarboxylase (n-C14:0) (rxn09198_c0), EC 4.1.1.65
   2 H+ + phosphatidylserine ditetradecanoyl → phosphatidylethanolamine ditetradecanoyl + CO2  (cytosol)
   Genes: WP_268062895.1

62. Phosphatidylserine syntase (n-C16:1) (rxn09209_c0), EC 2.7.8.8
   CDP-1,2-dihexadec-9-enoylglycerol + L-Serine → phosphatidylserine dihexadec-9-enoyl + CMP + 2 H+  (cytosol)
   Genes: WP_268061361.1 or WP_268060197.1

63. Phosphatidylserine decarboxylase (n-C16:1) (rxn09201_c0), EC 4.1.1.65
   2 H+ + phosphatidylserine dihexadec-9-enoyl → phosphatidylethanolamine dihexadec-9enoyl + CO2  (cytosol)
   Genes: WP_268062895.1

64. anteisopentadecanoyl-CDPdiacylglycerol-serine O-phosphatidyltransferase (rxn10230_c0), EC 2.7.8.8
   CDP-1,2-dianteisopentadecanoylglycerol + L-Serine → Dianteisopentadecanoylphosphatidylserine + CMP + 2 H+  (cytosol)
   Genes: WP_268061361.1 or WP_268060197.1

65. anteisopentadecanoyl-phosphatidylserine decarboxylase (rxn10236_c0), EC 4.1.1.65
   2 H+ + Dianteisopentadecanoylphosphatidylserine → Dianteisopentadecanoylphosphatidylethanolamine + CO2  (cytosol)
   Genes: WP_268062895.1

66. anteisoheptadecanoyl-CDPdiacylglycerol-serine O-phosphatidyltransferase (rxn10227_c0), EC 2.7.8.8
   CDP-1,2-dianteisoheptadecanoylglycerol + L-Serine → Dianteisoheptadecanoylphosphatidylserine + CMP + 2 H+  (cytosol)
   Genes: WP_268061361.1 or WP_268060197.1

67. anteisoheptadecanoyl-phosphatidylserine decarboxylase (rxn10233_c0), EC 4.1.1.65
   2 H+ + Dianteisoheptadecanoylphosphatidylserine → Dianteisoheptadecanoylphosphatidylethanolamine + CO2  (cytosol)
   Genes: WP_268062895.1

68. Phosphatidylserine syntase (n-C18:0) (rxn09210_c0), EC 2.7.8.8
   L-Serine + CDP-1,2-dioctadecanoylglycerol → CMP + 2 H+ + phosphatidylserine dioctadecanoyl  (cytosol)
   Genes: WP_268061361.1 or WP_268060197.1

69. Phosphatidylserine decarboxylase (n-C18:0) (rxn09202_c0), EC 4.1.1.65
   phosphatidylserine dioctadecanoyl + 2 H+ → phosphatidylethanolamine dioctadecanoyl + CO2  (cytosol)
   Genes: WP_268062895.1

70. Phosphatidylserine syntase (n-C12:0) (rxn09205_c0), EC 2.7.8.8
   L-Serine + CDP-1,2-didodecanoylglycerol → CMP + 2 H+ + phosphatidylserine didodecanoyl  (cytosol)
   Genes: WP_268061361.1 or WP_268060197.1

71. Phosphatidylserine decarboxylase (n-C12:0) (rxn09197_c0), EC 4.1.1.65
   phosphatidylserine didodecanoyl + 2 H+ → phosphatidylethanolamine didodecanoyl + CO2  (cytosol)
   Genes: WP_268062895.1

72. isopentadecanoyl-CDPdiacylglycerol-serine O-phosphatidyltransferase (rxn10229_c0), EC 2.7.8.8
   L-Serine + CDP-1,2-diisopentadecanoylglycerol → CMP + 2 H+ + Diisopentadecanoylphosphatidylserine  (cytosol)
   Genes: WP_268061361.1 or WP_268060197.1

73. isopentadecanoyl-phosphatidylserine decarboxylase (rxn10235_c0), EC 4.1.1.65
   Diisopentadecanoylphosphatidylserine + 2 H+ → Diisopentadecanoylphosphatidylethanolamine + CO2  (cytosol)
   Genes: WP_268062895.1

74. isoheptadecanoyl-CDPdiacylglycerol-serine O-phosphatidyltransferase (rxn10226_c0), EC 2.7.8.8
   CDP-1,2-diisoheptadecanoylglycerol + L-Serine → Diisoheptadecanoylphosphatidylserine + CMP + 2 H+  (cytosol)
   Genes: WP_268061361.1 or WP_268060197.1

75. isoheptadecanoyl-phosphatidylserine decarboxylase (rxn10232_c0), EC 4.1.1.65
   2 H+ + Diisoheptadecanoylphosphatidylserine → Diisoheptadecanoylphosphatidylethanolamine + CO2  (cytosol)
   Genes: WP_268062895.1

76. Phosphatidylserine syntase (n-C18:1) (rxn09211_c0), EC 2.7.8.8
   L-Serine + CDP-1,2-dioctadec-11-enoylglycerol → phosphatidylserine dioctadec-11-enoyl + CMP + 2 H+  (cytosol)
   Genes: WP_268061361.1 or WP_268060197.1

77. Phosphatidylserine decarboxylase (n-C18:1) (rxn09203_c0), EC 4.1.1.65
   2 H+ + phosphatidylserine dioctadec-11-enoyl → phosphatidylethanolamine dioctadec-11-enoyl + CO2  (cytosol)
   Genes: WP_268062895.1

78. Phosphatidylserine syntase (n-C14:1) (rxn09207_c0), EC 2.7.8.8
   L-Serine + CDP-1,2-ditetradec-7-enoylglycerol → CMP + 2 H+ + phosphatidylserine ditetradec-7-enoyl  (cytosol)
   Genes: WP_268061361.1 or WP_268060197.1

79. Phosphatidylserine decarboxylase (n-C14:1) (rxn09199_c0), EC 4.1.1.65
   phosphatidylserine ditetradec-7-enoyl + 2 H+ → phosphatidylethanolamine ditetradec-7-enoyl + CO2  (cytosol)
   Genes: WP_268062895.1

80. Phosphatidylserine syntase (n-C16:0) (rxn09208_c0), EC 2.7.8.8
   L-Serine + CDP-1,2-dihexadecanoylglycerol → CMP + 2 H+ + phosphatidylserine dihexadecanoyl  (cytosol)
   Genes: WP_268061361.1 or WP_268060197.1

81. Phosphatidylserine decarboxylase (n-C16:0) (rxn09200_c0), EC 4.1.1.65
   phosphatidylserine dihexadecanoyl + 2 H+ → phosphatidylethanolamine dihexadecanoyl + CO2  (cytosol)
   Genes: WP_268062895.1

82. anteisoheptadecanoyl-CDPdiacylglycerol:sn-glycerol-3-phosphate 3-phosphatidyltransferase (rxn10260_c0), EC 2.7.8.5
   Glycerol-3-phosphate + CDP-1,2-dianteisoheptadecanoylglycerol ⇌ Dianteisoheptadecanoylphosphatidylglycerophosphate + CMP  (cytosol)
   Genes: WP_268060657.1

83. Phosphatidylglycerol synthase (n-C14:0) (rxn09109_c0), EC 2.7.8.5
   Glycerol-3-phosphate + CDP-1,2-ditetradecanoylglycerol ⇌ Phosphatidylglycerophosphate ditetradecanoyl + CMP  (cytosol)
   Genes: WP_268060657.1

84. isoheptadecanoyl-CDPdiacylglycerol:sn-glycerol-3-phosphate 3-phosphatidyltransferase (rxn10259_c0), EC 2.7.8.5
   Glycerol-3-phosphate + CDP-1,2-diisoheptadecanoylglycerol ⇌ Diisoheptadecanoylphosphatidylglycerophosphate + CMP  (cytosol)
   Genes: WP_268060657.1

85. glycerol-3-phosphate acyltransferase (C16:0) (rxn08549_c0), EC 2.3.1.15
   Palmitoyl-ACP + 2 H+ + Glycerol-3-phosphate → ACP + 1-hexadecanoyl-sn-glycerol 3-phosphate  (cytosol)
   Genes: WP_268061921.1 or WP_268060563.1

86. Lysophospholipase L1 (2-acylglycerophosphotidate, n-C16:1) (periplasm) (rxn08800_c0), EC 3.1.1.5
   1-hexadec-9-enoyl-sn-glycerol 3-phosphate + H2O ⇌ 2 H+ + Glycerol-3-phosphate + hexadecenoate  (cytosol)
   Genes: WP_268061674.1 or WP_268061498.1 or WP_268060165.1

87. isotetradecanoyl-CDPdiacylglycerol:sn-glycerol-3-phosphate 3-phosphatidyltransferase (rxn10261_c0), EC 2.7.8.5
   Glycerol-3-phosphate + CDP-1,2-diisotetradecanoylglycerol ⇌ Diisotetradecanoylphosphatidylglycerophosphate + CMP  (cytosol)
   Genes: WP_268060657.1

88. Lysophospholipase L1 (2-acylglycerophosphotidate, n-C14:0) (periplasm) (rxn08797_c0), EC 3.1.1.5
   H2O + 1-tetradecanoyl-sn-glycerol 3-phosphate ⇌ H+ + Glycerol-3-phosphate + Myristic acid  (cytosol)
   Genes: WP_268061674.1 or WP_268061498.1 or WP_268060165.1

89. Phosphatidylglycerol synthase (n-C12:0) (rxn09108_c0), EC 2.7.8.5
   Glycerol-3-phosphate + CDP-1,2-didodecanoylglycerol ⇌ Phosphatidylglycerophosphate didodecanoyl + CMP  (cytosol)
   Genes: WP_268060657.1

90. Phosphatidylglycerol synthase (n-C16:1) (rxn09112_c0), EC 2.7.8.5
   Glycerol-3-phosphate + CDP-1,2-dihexadec-9-enoylglycerol ⇌ Phosphatidylglycerophosphate dihexadec-9-enoyl + CMP  (cytosol)
   Genes: WP_268060657.1

91. Lysophospholipase L2 (2-acylglycerophosphoethanolamine, n-C14:0) (rxn08839_c0), EC 3.1.1.5
   2-Acyl-sn-glycero-3-phosphoethanolamine tetradecanoyl + H2O ⇌ Myristic acid + H+ + Glycerophosphoethanolamine  (cytosol)
   Genes: WP_268061674.1 or WP_268061498.1 or WP_268060165.1

92. Lysophospholipase L2 (2-acylglycerophosphoethanolamine, n-C18:1) (rxn08844_c0), EC 3.1.1.5
   2-Acyl-sn-glycero-3-phosphoethanolamine octadec-11-enoyl + H2O ⇌ H+ + Glycerophosphoethanolamine + octadecenoate  (cytosol)
   Genes: WP_268061674.1 or WP_268061498.1 or WP_268060165.1

93. Lysophospholipase L2 (2-acylglycerophosphoethanolamine, n-C18:0) (rxn08843_c0), EC 3.1.1.5
   2-Acyl-sn-glycero-3-phosphoethanolamine (n-C18:0) + H2O ⇌ H+ + Glycerophosphoethanolamine + ocdca  (cytosol)
   Genes: WP_268061674.1 or WP_268061498.1 or WP_268060165.1

94. Lysophospholipase L1 (2-acylglycerophosphoethanolamine, n-C14:0) (periplasm) (rxn08804_c0), EC 3.1.1.5
   1-Acyl-sn-glycero-3-phosphoethanolamine tetradecanoyl + H2O ⇌ H+ + Glycerophosphoethanolamine + Myristic acid  (cytosol)
   Genes: WP_268061674.1 or WP_268061498.1 or WP_268060165.1

95. Lysophospholipase L1 (2-acylglycerophosphoethanolamine, n-C12:0) (periplasm) (rxn08803_c0), EC 3.1.1.5
   1-Acyl-sn-glycero-3-phosphoethanolamine dodecanoyl + H2O ⇌ H+ + Glycerophosphoethanolamine + ddca  (cytosol)
   Genes: WP_268061674.1 or WP_268061498.1 or WP_268060165.1

96. Lysophospholipase L1 (2-acylglycerophosphoethanolamine, n-C16:0) (periplasm) (rxn08806_c0), EC 3.1.1.5
   1-Acyl-sn-glycero-3-phosphoethanolamine hexadecanoyl + H2O ⇌ H+ + Palmitate + Glycerophosphoethanolamine  (cytosol)
   Genes: WP_268061674.1 or WP_268061498.1 or WP_268060165.1

97. Lysophospholipase L1 (2-acylglycerophosphoglycerol, n-C16:0) (periplasm) (rxn08813_c0), EC 3.1.1.5
   1-Acyl-sn-glycero-3-phosphoglycerol hexadecanoyl + H2O ⇌ H+ + Palmitate + Glycerophosphoglycerol  (cytosol)
   Genes: WP_268061674.1 or WP_268061498.1 or WP_268060165.1

98. Lysophospholipase L2 (2-acylglycerophosphoglycerol, n-C16:0) (rxn08848_c0), EC 3.1.1.5
   2-Acyl-sn-glycero-3-phosphoglycerol hexadecanoyl + H2O ⇌ H+ + Palmitate + Glycerophosphoglycerol  (cytosol)
   Genes: WP_268061674.1 or WP_268061498.1 or WP_268060165.1

99. Glycerophosphodiester phosphodiesterase (Glycerophosphoglycerol) (rxn08669_c0), EC 3.1.4.46
   Glycerophosphoglycerol + H2O → Glycerol + H+ + Glycerol-3-phosphate  (cytosol)
   Genes: WP_268059841.1

100. Lysophospholipase L1 (2-acylglycerophosphoglycerol, n-C16:1) (periplasm) (rxn08814_c0), EC 3.1.1.5
   1-Acyl-sn-glycero-3-phosphoglycerol hexadec-9-enoyl + H2O ⇌ H+ + Glycerophosphoglycerol + hexadecenoate  (cytosol)
   Genes: WP_268061674.1 or WP_268061498.1 or WP_268060165.1

101. Lysophospholipase L2 (2-acylglycerophosphoglycerol, n-C12:0) (rxn08845_c0), EC 3.1.1.5
   2-Acyl-sn-glycero-3-phosphoglycerol dodecanoyl + H2O ⇌ H+ + ddca + Glycerophosphoglycerol  (cytosol)
   Genes: WP_268061674.1 or WP_268061498.1 or WP_268060165.1

102. Lysophospholipase L1 (2-acylglycerophosphoglycerol, n-C12:0) (periplasm) (rxn08810_c0), EC 3.1.1.5
   1-Acyl-sn-glycero-3-phosphoglycerol dodecanoyl + H2O ⇌ H+ + ddca + Glycerophosphoglycerol  (cytosol)
   Genes: WP_268061674.1 or WP_268061498.1 or WP_268060165.1

103. Lysophospholipase L1 (2-acylglycerophosphoglycerol, n-C18:0) (periplasm) (rxn08815_c0), EC 3.1.1.5
   1-Acyl-sn-glycero-3-phosphoglycerol octadecanoyl + H2O ⇌ H+ + ocdca + Glycerophosphoglycerol  (cytosol)
   Genes: WP_268061674.1 or WP_268061498.1 or WP_268060165.1

104. Lysophospholipase L2 (2-acylglycerophosphoglycerol, n-C18:0) (rxn08850_c0), EC 3.1.1.5
   2-Acyl-sn-glycero-3-phosphoglycerol octadecanoyl + H2O ⇌ H+ + ocdca + Glycerophosphoglycerol  (cytosol)
   Genes: WP_268061674.1 or WP_268061498.1 or WP_268060165.1

105. Lysophospholipase L1 (2-acylglycerophosphoglycerol, n-C14:1) (periplasm) (rxn08812_c0), EC 3.1.1.5
   1-Acyl-sn-glycero-3-phosphoglycerol tetradec-7-enoyl + H2O ⇌ H+ + Glycerophosphoglycerol + tetradecenoate  (cytosol)
   Genes: WP_268061674.1 or WP_268061498.1 or WP_268060165.1

106. Lysophospholipase L2 (2-acylglycerophosphoglycerol, n-C14:0) (rxn08846_c0), EC 3.1.1.5
   2-Acyl-sn-glycero-3-phosphoglycerol tetradecanoyl + H2O ⇌ H+ + Glycerophosphoglycerol + Myristic acid  (cytosol)
   Genes: WP_268061674.1 or WP_268061498.1 or WP_268060165.1

107. Lysophospholipase L2 (2-acylglycerophosphoglycerol, n-C18:1) (rxn08851_c0), EC 3.1.1.5
   2-Acyl-sn-glycero-3-phosphoglycerol octadec-11-enoyl + H2O ⇌ H+ + Glycerophosphoglycerol + octadecenoate  (cytosol)
   Genes: WP_268061674.1 or WP_268061498.1 or WP_268060165.1

108. Lysophospholipase L1 (2-acylglycerophosphoglycerol, n-C14:0) (periplasm) (rxn08811_c0), EC 3.1.1.5
   1-Acyl-sn-glycero-3-phosphoglycerol tetradecanoyl + H2O ⇌ H+ + Glycerophosphoglycerol + Myristic acid  (cytosol)
   Genes: WP_268061674.1 or WP_268061498.1 or WP_268060165.1

109. Lysophospholipase L1 (2-acylglycerophosphoglycerol, n-C18:1) (periplasm) (rxn08816_c0), EC 3.1.1.5
   1-Acyl-sn-glycero-3-phosphoglycerol octadec-11-enoyl + H2O ⇌ H+ + Glycerophosphoglycerol + octadecenoate  (cytosol)
   Genes: WP_268061674.1 or WP_268061498.1 or WP_268060165.1

110. Lysophospholipase L2 (2-acylglycerophosphoglycerol, n-C16:1) (rxn08849_c0), EC 3.1.1.5
   2-Acyl-sn-glycero-3-phosphoglycerol hexadec-9-enoyl + H2O ⇌ H+ + Glycerophosphoglycerol + hexadecenoate  (cytosol)
   Genes: WP_268061674.1 or WP_268061498.1 or WP_268060165.1

111. fatty-acid--CoA ligase (hexadecenoate), peroxisomal (rxn09450_c0)
   ATP + CoA + hexadecenoate → Hexadecenoyl-CoA + PPi + AMP  (cytosol)
   Genes: WP_268059992.1 or WP_268063038.1

112. Lysophospholipase L2 (2-acylglycerophosphoethanolamine, n-C16:1) (rxn08842_c0), EC 3.1.1.5
   2-Acyl-sn-glycero-3-phosphoethanolamine hexadec-9-enoyl + H2O ⇌ H+ + Glycerophosphoethanolamine + hexadecenoate  (cytosol)
   Genes: WP_268061674.1 or WP_268061498.1 or WP_268060165.1

113. Lysophospholipase L1 (2-acylglycerophosphoethanolamine, n-C14:1) (periplasm) (rxn08805_c0), EC 3.1.1.5
   1-Acyl-sn-glycero-3-phosphoethanolamine tetradec-7-enoyl + H2O ⇌ H+ + Glycerophosphoethanolamine + tetradecenoate  (cytosol)
   Genes: WP_268061674.1 or WP_268061498.1 or WP_268060165.1

114. Fatty acid oxidation (n-C16:1) (rxn10663_c0)
   7 H2O + ATP + 7 NAD + 8 CoA + 6 FAD + hexadecenoate → 7 NADH + PPi + AMP + 8 Acetyl-CoA + 2 H+ + 6 FADH2  (cytosol)

115. pyruvate ferredoxin oxidoreductase (rxn05938_c0), EC 1.2.7.1
   Reducedferredoxin + CO2 + Acetyl-CoA + H+ ⇌ Oxidizedferredoxin + CoA + Pyruvate  (cytosol)
   Genes: WP_268063090.1 or WP_268063091.1 or WP_268063089.1 or WP_268060498.1 or WP_268063144.1 or WP_268063092.1

116. UTP:pyruvate 2-O-phosphotransferase (rxn00460_c0), EC 2.7.1.40
   UTP + Pyruvate → UDP + Phosphoenolpyruvate + H+  (cytosol)
   Genes: WP_268060034.1

117. CTP:pyruvate 2-O-phosphotransferase (rxn00411_c0), EC 2.7.1.40
   Pyruvate + CTP → Phosphoenolpyruvate + H+ + CDP  (cytosol)
   Genes: WP_268060034.1

118. 2-Acetolactate pyruvate-lyase (carboxylating) (rxn02185_c0), EC 2.2.1.6
   Pyruvate + 2-Hydroxyethyl-ThPP → TPP + ALCTT  (cytosol)

119. (S)-2-Aceto-2-hydroxybutanoate pyruvate-lyase (carboxylating) (rxn03194_c0), EC 2.2.1.6
   2-Oxobutyrate + 2-Hydroxyethyl-ThPP ⇌ TPP + 2-Aceto-2-hydroxybutanoate  (cytosol)
   Genes: WP_268059669.1 and WP_268059676.1

120. pyruvate carboxylase (rxn11274_c0)
   H2O + ATP + CO2 + Pyruvate → ADP + Phosphate + Oxaloacetate + 2 H+  (cytosol)

121. Acetyl-CoA:carbon-dioxide ligase (ADP-forming) (rxn06673_c0), EC 6.4.1.2
   Acetyl-CoA + Carboxybiotin-carboxyl-carrier protein → Malonyl-CoA + Holo-[carboxylase]  (cytosol)
   Genes: WP_268060554.1 and WP_268060555.1

122. biotin-carboxyl-carrier-protein:carbon-dioxide ligase (ADP-forming) (rxn06672_c0), EC 6.3.4.14
   H2CO3 + Holo-[carboxylase] + ATP → Carboxybiotin-carboxyl-carrier protein + ADP + Phosphate + H+  (cytosol)
   Genes: (WP_268061494.1 or WP_268060558.1) and WP_268060582.1 and WP_268060556.1

123. fatty-acid--CoA ligase (octadecenoate) (rxn09448_c0)
   ATP + CoA + octadecenoate → Octadecenoyl-CoA + PPi + AMP  (cytosol)
   Genes: WP_268059992.1 or WP_268063038.1

124. 1-tetradecanoyl-sn-glycerol 3-phosphate O-acyltransferase (n-C14:0) (rxn08084_c0), EC 2.3.1.51
   Myristoyl-ACP + 1-tetradecanoyl-sn-glycerol 3-phosphate + H+ → ACP + 1,2-ditetradecanoyl-sn-glycerol 3-phosphate  (cytosol)
   Genes: WP_268061370.1 or WP_268063031.1

125. CDP-diacylglycerol synthetase (n-C14:0) (rxn08307_c0), EC 2.7.7.41
   CTP + 1,2-ditetradecanoyl-sn-glycerol 3-phosphate → PPi + H+ + CDP-1,2-ditetradecanoylglycerol  (cytosol)
   Genes: WP_268060678.1

126. diacylglycerol kinase (n-C14:1) (rxn08296_c0), EC 2.7.1.107
   1,2-Diacyl-sn-glycerol ditetradec-7-enoyl + ATP → 1,2-ditetradec-7-enoyl-sn-glycerol 3-phosphate + ADP  (cytosol)
   Genes: WP_268062130.1

127. CDP-diacylglycerol synthetase (n-C14:1) (rxn08308_c0), EC 2.7.7.41
   CTP + 1,2-ditetradec-7-enoyl-sn-glycerol 3-phosphate → CDP-1,2-ditetradec-7-enoylglycerol + PPi + H+  (cytosol)
   Genes: WP_268060678.1